Beta oxidation of di-unsaturated fatty acids (n-6) (peroxisomal) in Homo sapiens
Subsystem of model (SysBioChalmers/EnzymeConstrained_humanModels), a genome-scale metabolic model of Homo sapiens. It holds 19 reactions and 11 genes.

- linoleoyl-CoA + O2 => H2O2 + trans,cis,cis-2,9,12-octadecatrienoyl-CoA in the peroxisome. HMR_3301 (EC 1.3.3.6), encoded by ACOX3 or ACOX1. PMID 8973539, 10407780, 11356167.
- H2O + trans,cis,cis-2,9,12-octadecatrienoyl-CoA => (3S)-3-hydroxylinoleoyl-CoA in the peroxisome. HMR_3302 (EC 4.2.1.17), encoded by HADHA and EHHADH and ECI1 and ECI2. PMID 9920399, 10407780, 7923814, 9568246.
- (3S)-3-hydroxylinoleoyl-CoA + NAD+ => 3-oxolinoleoyl-CoA + H+ + NADH in the peroxisome. HMR_3304 (EC 1.1.1.35, 1.1.1.211), encoded by ACAA1 and EHHADH and HSD17B4. PMID 7846063.
- 3-oxolinoleoyl-CoA + CoA => acetyl-CoA + cis,cis-palmito-7,10-dienoyl-CoA in the peroxisome. HMR_3305 (EC 2.3.1.16), encoded by ACAA1 and MYO5B. PMID 10407780, 9920399, 7923814, 9568246.
- cis,cis-palmito-7,10-dienoyl-CoA + O2 => H2O2 + trans,cis,cis-2,7,10-hexadecatrienoyl-CoA in the peroxisome. HMR_3306 (EC 1.3.3.6), encoded by ACOX3 or ACOX1. PMID 8973539, 10407780, 11356167.
- H2O + trans,cis,cis-2,7,10-hexadecatrienoyl-CoA => (3S)-3-hydroxy-cis,cis-palmito-7,10-dienoyl-CoA in the peroxisome. HMR_3307 (EC 4.2.1.17), encoded by HADHA and EHHADH and ECI1 and ECI2. PMID 9920399, 9568246, 7923814, 10407780, 7775433.
- (3S)-3-hydroxy-cis,cis-palmito-7,10-dienoyl-CoA + NAD+ => 3-oxo-cis,cis-7,10-hexadecadienoyl-CoA + H+ + NADH in the peroxisome. HMR_3309 (EC 1.1.1.35, 1.1.1.211), encoded by ACAA1 and EHHADH and HSD17B4. PMID 10407780, 7775433.
- 3-oxo-cis,cis-7,10-hexadecadienoyl-CoA + CoA => acetyl-CoA + cis,cis-myristo-5,8-dienoyl-CoA in the peroxisome. HMR_3310 (EC 2.3.1.16), encoded by ACAA1 and MYO5B. PMID 10407780, 9568246, 7923814, 9920399, 7775433.
- cis,cis-myristo-5,8-dienoyl-CoA + O2 => H2O2 + trans-2-cis,cis-5,8-tetradecatrienoyl-CoA in the peroxisome. HMR_3311 (EC 1.3.3.6), encoded by ACOX3 or ACOX1. PMID 8973539, 10407780, 11356167.
- H2O + trans-2-cis,cis-5,8-tetradecatrienoyl-CoA => 3(S)-hydroxy-(5Z,8Z)-tetradecadienoyl-CoA in the peroxisome. HMR_3312 (EC 4.2.1.17), encoded by HADHA and EHHADH and ECI1 and ECI2. PMID 9920399, 10407780, 7923814, 9568246.
- 3(S)-hydroxy-(5Z,8Z)-tetradecadienoyl-CoA + NAD+ => 3-oxo-cis,cis-5,8-tetradecadienoyl-CoA + H+ + NADH in the peroxisome. HMR_3314 (EC 1.1.1.35, 1.1.1.211), encoded by ACAA1 and EHHADH and HSD17B4. PMID 11451959.
- 3-oxo-cis,cis-5,8-tetradecadienoyl-CoA + CoA => acetyl-CoA + cis,cis-3,6-dodecadienoyl-CoA in the peroxisome. HMR_3315 (EC 2.3.1.16), encoded by ACAA1 and MYO5B. PMID 10407780, 9920399, 7923814, 9568246.
- cis,cis-3,6-dodecadienoyl-CoA + O2 => H2O2 + trans,cis-lauro-2,6-dienoyl-CoA in the peroxisome. HMR_3316 (EC 5.3.3.8), encoded by HADHA and EHHADH and ECI1 and ECI2. PMID 10407780.
- H2O + trans,cis-lauro-2,6-dienoyl-CoA => (3S)-3-hydroxydodec-cis-6-enoyl-CoA in the peroxisome. HMR_3317 (EC 4.2.1.17), encoded by HADHA and EHHADH and ECI1 and ECI2. PMID 9920399, 10407780, 7923814, 9568246.
- (3S)-3-hydroxydodec-cis-6-enoyl-CoA + NAD+ => 3-oxolaur-6-cis-enoyl-CoA + H+ + NADH in the peroxisome. HMR_3319 (EC 1.1.1.35, 1.1.1.211), encoded by ACAA1 and EHHADH and HSD17B4.
- 3-oxolaur-6-cis-enoyl-CoA + CoA => 4-cis-decenoyl-CoA + acetyl-CoA in the peroxisome. HMR_3320 (EC 2.3.1.16), encoded by ACAA1 and MYO5B. PMID 7923814, 9920399, 10407780, 9568246.
- 4-cis-decenoyl-CoA => 2-trans-4-cis-decadienoyl-CoA + 2 H+ in the peroxisome. Acyl Coenzyme A Oxidase (EC 1.3.3.6), encoded by ACOX3 or ACOX1. PMID 8973539, 10407780, 11356167.
- 2-trans-4-cis-decadienoyl-CoA + NAD+ => H+ + NADH + trans-3-decenoyl-CoA in the peroxisome. 2, 4-Dienoyl Coenzyme A Reductase (NADPH) (EC 1.3.1.34), encoded by DECR1 or DECR2. PMID 7775433, 11356164.
- (2E)-decenoyl-CoA <=> trans-3-decenoyl-CoA in the peroxisome. HMR_3323 (EC 5.3.3.8), encoded by HADHA and EHHADH and ECI1 and ECI2.

Genes: ACOX3, ACOX1, HADHA, EHHADH, ECI1, ECI2, ACAA1, HSD17B4, MYO5B, DECR1, DECR2